One subsystem of Path2Models BMID000000142378, a genome-scale metabolic model of Sulfurospirillum barnesii (strain ATCC 700032 / DSM 10660 / SES-3): 1 reaction and 1 gene.
The model assigns no subsystems; reactions are grouped by the KEGG pathway of their KEGG reaction, so a group may be only a fragment of its pathway. Arrows are two-way because the pipeline did not curate directions.

1. L-2-aminoadipate:2-oxoglutarate aminotransferase, EC 2.6.1.39
   2-oxoglutarate + L-2-aminoadipate <=> 2-oxoadipate(2-) + L-glutamate  (intracellular)
   Genes: Sulba_1709
   KEGG R01939

Subsystem: Lysine degradation